Ubiquinone and other terpenoid-quinone biosynthesis in Saccharomyces cerevisiae S288C
Subsystem of Model Exported from COBRA Toolbox (hongzhonglu/yeast_GEM_multi_omics_analysis), a genome-scale metabolic model of Saccharomyces cerevisiae S288C. It holds 4 reactions and 2 genes.

1. 3-hexaprenyl-4,5-dihydroxybenzoate hydroxylase (r_0043)
   3-hexaprenyl-4-hydroxybenzoic acid + 0.5 oxygen => 3-hexaprenyl-4,5-dihydroxybenzoic acid  (cytoplasm)
   Genes: YAH1 or ARH1

2. 4-hydroxybenzoate formation (r_0070)
   4-hydroxybenzoyl-CoA + H2O => 4-hydroxybenzoate + coenzyme A + H+  (cytoplasm)

3. geranylgeranyltranstransferase (r_0461)
   geranylgeranyl diphosphate + isopentenyl diphosphate => diphosphate + pentaprenyl diphosphate  (cytoplasm)

4. chorismate pyruvate lyase (r_1685)
   chorismate => 4-hydroxybenzoate + pyruvate  (cytoplasm)